KBase model GCF_000021045.1: Cysteine and methionine metabolism
Organism: Azotobacter vinelandii DJ
23 reactions and 21 genes.
The model file names no subsystems; reactions are grouped by the subsystem or pathway that their identifiers have in BiGG, VMH, KEGG or MetaCyc, so a group may be only a fragment of its pathway.

1. acetyl-CoA:L-serine O-acetyltransferase (rxn00423_c0), EC 2.3.1.30
   Acetyl-CoA + L-Serine -> CoA + O-Acetyl-L-serine  (cytosol)
   Genes: AVIN_RS18415 and AVIN_RS00815 and AVIN_RS09630

2. O3-acetyl-L-serine:hydrogen-sulfide 2-amino-2-carboxyethyltransferase (rxn00649_c0), EC 2.5.1.47, 2.5.1.65
   H2S + O-Acetyl-L-serine -> Acetate + L-Cysteine  (cytosol)
   Genes: AVIN_RS14935 or AVIN_RS16910

3. O-Acetyl-L-homoserine succinate-lyase (adding cysteine) (rxn02302_c0), EC 2.5.1.48
   L-Cysteine + O-Acetyl-L-homoserine <-> Acetate + H+ + Cystathionine  (cytosol)
   Genes: AVIN_RS19985

4. L-Cysteine hydrogen-sulfide-lyase (deaminating; pyruvate-forming) (rxn00566_c0), EC 4.1.99.1, 4.4.1.1, 4.4.1.28
   H2O + L-Cysteine -> NH3 + Pyruvate + H+ + H2S  (cytosol)
   Genes: AVIN_RS09860

5. O4-succinyl-L-homoserine:hydrogen sulfide S-(3-amino-3-carboxypropyl)transferase (rxn05957_c0), EC 2.5.1.-, 2.5.1.48
   H2S + O-Succinyl-L-homoserine -> Succinate + Homocysteine  (cytosol)
   Genes: AVIN_RS15505

6. 5-Methyltetrahydropteroyltri-L-glutamate:L-homocysteine S-methyltransferase (rxn03052_c0), EC 2.1.1.14
   Homocysteine + 5-Methyltetrahydropteroyltri-L-glutamate <-> L-Methionine + Tetrahydropteroyltri-L-glutamate  (cytosol)
   Genes: AVIN_RS06360

7. ATP:L-methionine S-adenosyltransferase (rxn00126_c0), EC 2.5.1.6
   H2O + ATP + L-Methionine -> Phosphate + PPi + S-Adenosyl-L-methionine + H+  (cytosol)
   Genes: AVIN_RS02590

8. S-adenosyl-L-methionine carboxy-lyase [(5-deoxy-5-adenosyl)(3-aminopropyl)methylsulfonium-forming] (rxn00127_c0), EC 4.1.1.50
   S-Adenosyl-L-methionine + H+ -> CO2 + S-Adenosylmethioninamine  (cytosol)
   Genes: AVIN_RS21045

9. S-Adenosylmethioninamine:putrescine 3-aminopropyltransferase (rxn01406_c0), EC 2.5.1.16
   Putrescine + S-Adenosylmethioninamine -> H+ + 5-Methylthioadenosine + Spermidine  (cytosol)
   Genes: AVIN_RS10890

10. S-methyl-5'-thioadenosine:phosphate S-methyl-5-thio-alpha-D-ribosyl-transferase (rxn01022_c0), EC 2.4.2.28
   Phosphate + 5-Methylthioadenosine -> Adenine + methylthioribose-1-phosphate  (cytosol)

11. 5-Methylthio-5-deoxy-D-ribose-1-phosphate ketol-isomerase (rxn03057_c0), EC 5.3.1.23
   methylthioribose-1-phosphate <-> methylthioribulose-1-phosphate  (cytosol)
   Genes: AVIN_RS07240

12. S-Methyl-5-thio-D-ribulose-1-phosphate hydro-lyase (rxn05104_c0), EC 4.2.1.109
   methylthioribulose-1-phosphate -> H2O + 2,3-diketo5-methylthio-1-phosphopentane  (cytosol)
   Genes: AVIN_RS10870

13. 2,3-diketo-5-methylthiopentyl-1-phosphate keto---enol-isomerase (rxn05105_c0), EC 3.1.3.77, 5.3.2.5
   2,3-diketo5-methylthio-1-phosphopentane <-> 2-Hydroxy-3-keto-5-methylthiopentenyl-1-phosphate  (cytosol)
   Genes: AVIN_RS10880

14. 2-hydroxy-5-(methylthio)-3-oxopent-1-enyl phosphate phosphohydrolase (rxn05106_c0), EC 3.1.3.77, 3.1.3.87
   H2O + 2-Hydroxy-3-keto-5-methylthiopentenyl-1-phosphate -> Phosphate + 1,2-dihydroxy-3-keto-5-methylthiopentene  (cytosol)
   Genes: AVIN_RS10880

15. 1,2-dihydroxy-5-(methylthio)pent-1-en-3-one:oxygen oxidoreductase (formate-forming) (rxn05092_c0), EC 1.13.11.54
   O2 + 1,2-dihydroxy-3-keto-5-methylthiopentene -> Formate + 2 H+ + 4-methylthio 2-oxobutyrate  (cytosol)
   Genes: AVIN_RS10875

16. 2-keto-4-methylthiobutyrate transamination (rxn05108_c0), EC 2.6.1.5, 2.6.1.57
   L-Glutamate + 4-methylthio 2-oxobutyrate <-> 2-Oxoglutarate + L-Methionine  (cytosol)
   Genes: AVIN_RS18310

17. L-methionine:oxidized-thioredoxin S-oxidoreductase (rxn06077_c0), EC 1.8.4.13, 1.8.4.14
   H2O + L-Methionine + trdox <-> L-Methionine S-oxide + trdrd  (cytosol)
   Genes: AVIN_RS20495

18. O-acetyl-L-homoserine acetate-lyase (L-homocysteine forming) (rxn06078_c0)
   H2S2O3 + O-Acetyl-L-homoserine + trdrd -> Acetate + H+ + Sulfite + Homocysteine + trdox  (cytosol)
   Genes: AVIN_RS15505

19. 5-Methyltetrahydrofolate:L-homocysteine S-methyltransferase (rxn00693_c0), EC 2.1.1.13
   Homocysteine + 5-Methyltetrahydrofolate <-> L-Methionine + Tetrahydrofolate  (cytosol)
   Genes: AVIN_RS13345

20. S-Adenosyl-L-homocysteine hydrolase (rxn00141_c0), EC 3.3.1.1
   H2O + S-Adenosyl-homocysteine <-> Homocysteine + Adenosine  (cytosol)
   Genes: AVIN_RS01720

21. O-acetyl-L-homoserine:hydrogen sulfide S-(3-amino-3-carboxypropyl)transferase (rxn00952_c0), EC 2.5.1.49, 4.2.99.10
   H2S + O-Acetyl-L-homoserine -> Acetate + Homocysteine  (cytosol)
   Genes: AVIN_RS15505

22. O-Succinyl-L-homoserine succinate-lyase (deaminating; 2-oxobutanoate-forming) (rxn00740_c0), EC 2.5.1.48, 4.3.1.-
   H2O + O-Succinyl-L-homoserine -> NH3 + Succinate + H+ + 2-Oxobutyrate  (cytosol)
   Genes: AVIN_RS19985

23. Acetyl-CoA:L-homoserine O-acetyltransferase (rxn01303_c0), EC 2.3.1.31
   Acetyl-CoA + L-Homoserine -> CoA + O-Acetyl-L-homoserine  (cytosol)
   Genes: AVIN_RS01475